One subsystem of AGORA2 Fusobacterium nucleatum subsp vincentii 3 1 27, a genome-scale metabolic model of Fusobacterium nucleatum subsp vincentii 3 1 27, version 2.01: 8 reactions and 12 genes.

1. N-acetylornithine carbamoyltransferase, EC 2.1.3.9
   N(2)-acetyl-L-ornithine + Carbamoyl phosphate => N-Acetyl-L-citrulline + hydrogenphosphate  (cytosol)
   Genes: 469602.3.peg.

2. allophanate hydrolase, EC 3.5.1.54
   Allophanate + Water + 3 proton => 2 Carbon dioxide + 2 Ammonium  (cytosol)
   Genes: 469602.3.peg.1502 and 469602.3.peg.1503

3. arginine decarboxylase, EC 4.1.1.19
   L-arginine + proton => agmatinium(2+) + Carbon dioxide  (cytosol)
   Genes: 469602.3.peg.1397

4. L-Erythro-4-Hydroxyglutamate:2-Oxoglutarate Aminotransferase, EC 2.6.1.1
   2-Oxoglutarate + erythro-4-hydroxy-L-glutamate(1-) => 4-hydroxy-2-oxoglutarate(2-) + L-glutamate  (cytosol)
   Genes: 469602.3.peg.1209 or 469602.3.peg.1882 or (469602.3.peg.2047 and 469602.3.peg.2049) or 469602.3.peg.809

5. ornithine transacetylase, EC 2.3.1.35
   N(2)-acetyl-L-ornithine + L-glutamate <=> N-acetyl-L-glutamate(2-) + Ornithine  (cytosol)
   Genes: 469602.3.peg.

6. methylthioadenosine nucleosidase, EC 3.2.2.16
   5-Methylthioadenosine + Water => 5-Methylthio-D-ribose + Adenine  (cytosol)
   Genes: 469602.3.peg.931

7. 5-methylthioribose kinase, EC 2.7.1.100
   5-Methylthio-D-ribose + ATP => 5-Methylthio-5-deoxy-D-ribose 1-phosphate + ADP + proton  (cytosol)
   Genes: 469602.3.peg.2043

8. 5-Methylthioribose-1-Phosphate Isomerase, EC 5.3.1.23
   5-Methylthio-5-deoxy-D-ribose 1-phosphate <=> 5-Methylthio-5-deoxy-D-ribulose 1-phosphate  (cytosol)
   Genes: 469602.3.peg.2044

Subsystem: Arginine and proline metabolism